Purine and Pyrimidine Biosynthesis in an organism or community that the file does not name
Subsystem of model1 (rafaefarrukh/BSc_Thesis), a genome-scale metabolic model of an organism or community that the file does not name. It holds 21 reactions and 28 genes.
The model file names no subsystems; reactions are grouped by the subsystem or pathway that their identifiers have in BiGG, VMH, KEGG or MetaCyc, so a group may be only a fragment of its pathway.

reaction | equation | compartment | EC | gene rule | PMID
ASPCT: Aspartate carbamoyltransferase | L-Aspartate + Carbamoyl phosphate -> N-Carbamoyl-L-aspartate + H+ + Phosphate | cytosol | 2.1.3.2 | MPDKNC_01028 or MPDKNC_01965 | -
DHORTS: Dihydroorotase | (S)-Dihydroorotate + H2O <-> N-Carbamoyl-L-aspartate + H+ | cytosol | 3.5.2.3 | MPDKNC_01966 or MPDKNC_03962 | -
CTPS2: CTP synthase (glutamine) | ATP + L-Glutamine + H2O + UTP -> ADP + CTP + L-Glutamate + 2 H+ + Phosphate | cytosol | 6.3.4.2 | MPDKNC_00663 or MPDKNC_04186 | -
DHORDi: Dihydoorotic acid dehydrogenase  irreversible | (S)-Dihydroorotate + O2 -> Hydrogen peroxide + Orotate | cytosol | 1.3.99.11 | MPDKNC_01969 and MPDKNC_01970 | -
ORPT: Orotate phosphoribosyltransferase | Orotidine 5'-phosphate + Diphosphate <-> Orotate + 5-Phospho-alpha-D-ribose 1-diphosphate | cytosol | 2.4.2.10 | MPDKNC_01972 | -
GLUPRT: Glutamine phosphoribosyldiphosphate amidotransferase | L-Glutamine + H2O + 5-Phospho-alpha-D-ribose 1-diphosphate -> L-Glutamate + Diphosphate + 5-Phospho-beta-D-ribosylamine | cytosol | 2.4.2.14 | MPDKNC_00427 or MPDKNC_03817 | -
PRAGSr: Phosphoribosylglycinamide synthase | ATP + Glycine + 5-Phospho-beta-D-ribosylamine <-> ADP + N1-(5-Phospho-D-ribosyl)glycinamide + H+ + Phosphate | cytosol | 6.3.4.13 | MPDKNC_00431 | -
GARFT: Phosphoribosylglycinamide formyltransferase | 10-Formyltetrahydrofolate + N1-(5-Phospho-D-ribosyl)glycinamide <-> N2-Formyl-N1-(5-phospho-D-ribosyl)glycinamide + H+ + 5,6,7,8-Tetrahydrofolate | cytosol | 2.1.2.2 | MPDKNC_00429 | -
PRFGS: Phosphoribosylformylglycinamidine synthase | ATP + N2-Formyl-N1-(5-phospho-D-ribosyl)glycinamide + L-Glutamine + H2O -> ADP + 2-(Formamido)-N1-(5-phospho-D-ribosyl)acetamidine + L-Glutamate + 2 H+ + Phosphate | cytosol | 6.3.5.3 | MPDKNC_00663 | -
AICART: Phosphoribosylaminoimidazolecarboxamide formyltransferase | 10-Formyltetrahydrofolate + 5-Amino-1-(5-Phospho-D-ribosyl)imidazole-4-carboxamide <-> 5-Formamido-1-(5-phospho-D-ribosyl)imidazole-4-carboxamide + 5,6,7,8-Tetrahydrofolate | cytosol | 2.1.2.3 | MPDKNC_00430 | -
IMPC: IMP cyclohydrolase | H2O + IMP <-> 5-Formamido-1-(5-phospho-D-ribosyl)imidazole-4-carboxamide | cytosol | 2.1.2.3, 3.5.4.10 | MPDKNC_00430 | -
OMPDC: Orotidine-5'-phosphate decarboxylase | H+ + Orotidine 5'-phosphate -> CO2 + UMP | cytosol | 4.1.1.23 | MPDKNC_01971 | -
PRASCSi: Phosphoribosylaminoimidazolesuccinocarboxamide synthase | 5-amino-1-(5-phospho-D-ribosyl)imidazole-4-carboxylate + L-Aspartate + ATP -> (S)-2-[5-Amino-1-(5-phospho-D-ribosyl)imidazole-4-carboxamido]succinate + ADP + H+ + Phosphate | cytosol | 6.3.2.6 | MPDKNC_00423 | -
ADSL2r: Adenylosuccinate lyase | (S)-2-[5-Amino-1-(5-phospho-D-ribosyl)imidazole-4-carboxamido]succinate <-> 5-Amino-1-(5-Phospho-D-ribosyl)imidazole-4-carboxamide + Fumarate | cytosol | 4.3.2.2 | MPDKNC_00422 | -
ADSL1r: Adenylsuccinate lyase | N6-(1,2-Dicarboxyethyl)-AMP <-> AMP + Fumarate | cytosol | 4.3.2.2 | MPDKNC_00422 | -
YUMPS: YUMP synthetase | Alpha-D-Ribose 5-phosphate + Uracil <-> H2O + Pseudouridine 5 phosphate | cytosol | - | MPDKNC_00189 or (MPDKNC_00658 and MPDKNC_01962) or (MPDKNC_02075 and MPDKNC_02764) | -
ADSS: Adenylosuccinate synthase | L-Aspartate + GTP + IMP -> N6-(1,2-Dicarboxyethyl)-AMP + GDP + 2 H+ + Phosphate | cytosol | 6.3.4.4 | MPDKNC_04446 | -
GK2: Guanylate kinase  GMPdATP | DATP + GMP <-> DADP + GDP | cytosol | 2.7.4.8 | MPDKNC_01977 | -
GMPR: GMP reductase | GMP + 2 H+ + Nicotinamide adenine dinucleotide phosphate - reduced -> IMP + Nicotinamide adenine dinucleotide phosphate + Ammonium | cytosol | 1.7.1.7 | MPDKNC_02300 | -
IMPD: IMP dehydrogenase | H2O + IMP + Nicotinamide adenine dinucleotide -> H+ + Nicotinamide adenine dinucleotide - reduced + Xanthosine 5'-phosphate | cytosol | 1.1.1.205 | MPDKNC_00016 or MPDKNC_01845 | -
GMPS2: GMP synthase | ATP + L-Glutamine + H2O + Xanthosine 5'-phosphate -> AMP + L-Glutamate + GMP + 2 H+ + Diphosphate | cytosol | 6.3.5.2 | MPDKNC_00411 | -